One subsystem of 1491.662 (emmamglass/PATHGENN), a genome-scale metabolic model of Clostridium botulinum: 6 reactions and 4 genes.
The model file names no subsystems; reactions are grouped by the subsystem or pathway that their identifiers have in BiGG, VMH, KEGG or MetaCyc, so a group may be only a fragment of its pathway.
Identifiers like cby:CLM_1123 are KEGG genes, often of other species, which seem to stand in for this genome's matching genes.

- H2O + Chloroacetic acid ⇌ Cl- + Glycolate + H+ in the cytosol. Chloroacetic acid halidohydrolase (EC 3.8.1.2, 3.8.1.3), encoded by cby:CLM_1123 or cbb:CLD_3542 or sso:SSO0726.
- trans-4-Carboxymethylenebut-2-en-4-olide + H2O ⇌ Maleylacetate + H+ in the cytosol. 4-carboxymethylenebut-2-en-4-olide lactonohydrolase (EC 3.1.1.45), encoded by llu:AKJ09_01258.
- 4-Carboxymethylenebut-2-en-4-olide + H2O ⇌ H+ + Maleylacetate in the cytosol. 4-Carboxymethylenebut-2-en-4-olide lactonohydrolase (EC 3.1.1.45), encoded by llu:AKJ09_01258.
- 2,5-Dichloro-carboxymethylenebut-2-en-4-olide + H2O → 2,5-Dichloro-4-oxohex-2-enedioate + H+ in the cytosol. 4-carboxymethylenebut-2-en-4-olide lactonohydrolase (EC 3.1.1.45), encoded by llu:AKJ09_01258.
- 2,3,5-Trichlorodienelactone + H2O → 2,3,5-Trichloromaleylacetate + H+ in the cytosol. 2,3,5-trichlorodienelactone lactonohydrolase (EC 3.1.1.45), encoded by llu:AKJ09_01258.
- Protoanemonin + H2O ⇌ cis-Acetylacrylate + H+ in the cytosol. Protoanemonin lactonohydrolase (EC 3.1.1.45), encoded by llu:AKJ09_01258.

Genes: cby:CLM_1123, cbb:CLD_3542, sso:SSO0726, llu:AKJ09_01258

Subsystem: Chlorocyclohexane and chlorobenzene degradation